iEC1364_W_unique_saku2 (ivanmm25/FLYCOP_tools), a genome-scale metabolic model of an organism or community that the file does not name: subsystems with one or two reactions
The model file names no subsystems; reactions are grouped by the subsystem or pathway that their identifiers have in BiGG, VMH, KEGG or MetaCyc, so a group may be only a fragment of its pathway.

Benzoate degradation
- CoA + 3-Oxoadipyl-CoA => Acetyl-CoA + Succinyl-CoA in the cytosol. 3-oxoadipyl-CoA thiolase (EC 2.3.1.16, 2.3.1.174), encoded by ECW_m1531.

Alternate Carbon
- Trans-Aconitate <=> Cis-Aconitate in the cytosol. Aconitate isomerase (spontaneous) (EC 5.3.3.7), spontaneous (no gene).
- S-Adenosyl-L-methionine + Trans-Aconitate => S-Adenosyl-L-homocysteine + E-3-carboxy-2-pentenedioate 6-methyl ester in the cytosol. Trans-aconitate methyltransferase (EC 2.1.1.144), encoded by ECW_m1648.

ROS Detoxification
- 2 Hydrogen peroxide => 2 H2O + O2 in the cytosol. Catalase (EC 1.11.1.21, 1.11.1.6), encoded by ECW_m1901 or ECW_m4299. Closed in the default model.
- 2 H+ + 2 Superoxide anion => O2 + Hydrogen peroxide in the cytosol. Superoxide dismutase (EC 1.15.1.1), encoded by ECW_m4217 or ECW_m1823. Closed in the default model.

Glycine, serine and threonine metabolism
- H2O + NAD+ + Betaine aldehyde => NADH + 2 H+ + Glycine betaine in the cytosol. Betaine-aldehyde dehydrogenase (EC 1.2.1.8), encoded by ECW_m0386.

Alternate Carbon and Nitrogen source, Amines and Polyamines Metabolism
- H2O + NADP+ + Betaine aldehyde => 2 H+ + NADPH + Glycine betaine in the cytosol. Betaine-aldehyde dehydrogenase (EC 1.2.1.8), encoded by ECW_m0386.

Other Amino Acid Metabolism
- NAD+ + Choline => NADH + H+ + Betaine aldehyde in the cytosol. Choline dehydrogenase (EC 1.1.1, 1.1.1.1), encoded by ECW_m0385.

Iron uptake and metabolism
- NADPH + 2 Flavodoxin semi oxidized => NADP+ + H+ + 2 Flavodoxin reduced in the cytosol. Flavodoxin reductase (NADPH), encoded by (ECW_m0737 and ECW_m4276) or (ECW_m3148 and ECW_m4276).

Sulfite metabolism
- Thiosulfate + Hydrogen cyanide => H+ + Sulfite + Thiocyanate in the cytosol. Cyanide sulfurtransferase (EC 2.8.1.1), encoded by ECW_m3682.

Glutathione metabolism
- 2 Reduced glutathione + Hydrogen peroxide => 2 H2O + Oxidized glutathione in the cytosol. Glutathione peridoxase (EC 1.11.1.9), encoded by ECW_m1879.

Butanoate metabolism
- H2O + CO2 <=> H+ + Bicarbonate in the cytosol. HCO3 equilibration reaction (EC 4.2.1.1), encoded by ECW_m0123 or ECW_m0417.

Selenoamino acid metabolism
- H2O + ATP + Selenide => Phosphate + AMP + Selenophosphate in the cytosol. Selenophosphate synthase (EC 2.7.9.3), encoded by ECW_m1933.

Cofactor and Prosthetic Group Metabolism
- Hydrogen peroxide + Reduced thioredoxin => 2 H2O + Oxidized thioredoxin in the cytosol. Hydrogen peroxide reductase (thioredoxin) (EC 1.11.1.15, 1.11.1.16), encoded by (ECW_m2703 and ECW_m4079) or (ECW_m2703 and ECW_m2811) or ECW_m1879.

Nucleotides and nucleic acids
- 2 H2O + O2 + Urate => CO2 + Hydrogen peroxide + Allantoin in the cytosol. Uricase (EC 1.7.3.3), no gene assigned.

Phenylalanine metabolism
- O2 + Hydrogen + Phenylacetyl-CoA => 1,2-Dihydroxy-1,2-dihydrophenylacetyl-CoA in the cytosol. Phenylacetyl-CoA oxygenase/reductase, encoded by (ECW_m1522 and ECW_m1523 and ECW_m1524 and ECW_m1525 and ECW_m1526) or (ECW_m1522 and ECW_m1523 and ECW_m1524 and ECW_m1525).

Phenylacetyl-CoA pathway
- 2 H2O + CoA + 1,2-Dihydroxy-1,2-dihydrophenylacetyl-CoA => Acetyl-CoA + H+ + (3S)-3-Hydroxyadipyl-CoA + Hydrogen in the cytosol. 1,2-Dihydroxy-1,2-dihydrophenylacetyl-CoA Hydratase/Isomerase/Ketothiolase complex, encoded by ECW_m1521 and ECW_m1528 and ECW_m1531.

4 hydroxyphenylacetate catabolism
- O2 + 3-4-Dihydroxyphenylacetate => H+ + 2-Hydroxy-5-carboxymethylmuconate-Semialdehyde in the cytosol. 3 4 dihydroxyphenylacetate 2 3 dioxygenase (EC 1.13.11.15), encoded by ECW_m4711.

Aminosugar metabolism
- UDP-N-acetyl-D-glucosamine => UDP-N-acetyl-D-galactosamine in the cytosol. UDP-N-acetylglucosamine 4-epimerase (EC 5.1.3.2, 5.1.3.7), encoded by ECW_m2193.